Merdicola_sp001915925_corn_gapFilled_adapted (ParkinsonLab/Chicken_microbiome): pyruvate fermentation to ethanol I
Organism: an organism or community that the file does not name
3 reactions and 2 genes.

1. acetaldehyde:NAD+ oxidoreductase (CoA-acetylating), EC 1.2.1.10
   NAD + CoA + Acetaldehyde ⇌ H+ + NADH + Acetyl-CoA  (cytosol)
   Genes: k141_432_31415_33967

2. butanal:NAD+ oxidoreductase (CoA-acylating), EC 1.2.1.57
   NAD + CoA + Butanal ⇌ H+ + NADH + Butyryl-CoA  (cytosol)
   Genes: k141_432_31406_33964

3. Propane-1,3-diol:NAD+ 1-oxidoreductase, EC 1.1.1.202
   H+ + NADH + Propanal ⇌ NAD + Optal  (cytosol)
   Genes: k141_432_31406_33964